A KEGG organism pathway
Organism: Rhodococcus sp. JVH1 (Prokaryotes > Bacteria > Actinomycetota > Rhodococcus)
Projected from a reference pathway through KEGG orthologs, so not all of it need apply to this organism.
Only part of this genome's gene assignments is listed here.

Reactions
Anthranilate => Catechol. Anthranilate + Oxygen + NADH + H+ <=> Catechol + Ammonia + CO2 + NAD+ (R00823, EC 1.14.12.1). Catalysed by anthranilate 1,2-dioxygenase large subunit: JVH1_39345.
Anthranilate => Catechol. Anthranilate + Oxygen + NADPH + H+ <=> Catechol + Ammonia + CO2 + NADP+ (R00825, EC 1.14.12.1). Catalysed by anthranilate 1,2-dioxygenase large subunit: JVH1_39345.
Benzoyl phosphate => Benzoate. Benzoyl phosphate + H2O <=> Benzoate + Orthophosphate (R01421, EC 3.6.1.7). Catalysed by acylphosphatase: JVH1_03655.
Vanillate => 3,4-Dihydroxybenzoate. Vanillate + Oxygen + NADH + H+ <=> 3,4-Dihydroxybenzoate + NAD+ + H2O + Formaldehyde (R05274, EC 1.14.13.82). Catalysed by vanillate monooxygenase ferredoxin subunit: JVH1_09800.
4-Nitrophenol => 4-Nitrocatechol. 4-Nitrophenol + Oxygen + NADH + H+ <=> 4-Nitrocatechol + NAD+ + H2O (R03023, EC 1.14.13.29). Catalysed by 4-nitrophenol 2-monooxygenase: JVH1_17160.
4-Hydroxybenzaldehyde => 4-Hydroxybenzoate. 4-Hydroxybenzaldehyde + NAD+ + H2O <=> 4-Hydroxybenzoate + NADH + H+ (R01293, EC 1.2.1.28). Catalysed by benzaldehyde dehydrogenase (NAD): JVH1_23530.
4-Hydroxyphenylglyoxylate => 4-Hydroxybenzaldehyde. 4-Hydroxyphenylglyoxylate <=> 4-Hydroxybenzaldehyde + CO2 (R02672, EC 4.1.1.7). Catalysed by benzoylformate decarboxylase: mdlC (JVH1_23540).
alpha-Oxo-benzeneacetic acid => Benzaldehyde. alpha-Oxo-benzeneacetic acid <=> Benzaldehyde + CO2 (R01764, EC 4.1.1.7). Catalysed by benzoylformate decarboxylase: mdlC.
Benzaldehyde => Benzoate. Benzaldehyde + NAD+ + H2O <=> Benzoate + NADH + H+ (R01419, EC 1.2.1.28). Catalysed by benzaldehyde dehydrogenase (NAD): JVH1_23530.
Phenol => 4-Hydroxybenzoate. 4-Hydroxybenzoate <=> Phenol + CO2 (R01238, EC 4.1.1.61). Catalysed by flavin prenyltransferase: JVH1_39470.
Phenol => Phenolic phosphate. Phenol + ATP + H2O <=> Phenolic phosphate + AMP + Orthophosphate (R05625, EC 2.7.1.238). Catalysed by phenol phosphorylase subunit alpha: JVH1_20780.
Benzonitrile => Benzoate. Benzonitrile + 2 H2O <=> Benzoate + Ammonia (R05591, EC 3.5.5.1). Catalysed by nitrilase: JVH1_37660.
Benzonitrile => Benzamide. Benzonitrile + H2O <=> Benzamide (R05596, EC 4.2.1.84). Catalysed by nitrile hydratase subunit alpha: nthA (JVH1_19225), nthA (JVH1_35700); nitrile hydratase subunit beta: nthB (JVH1_19220), nthB (JVH1_35695).
Benzamide => Benzoate. Benzamide + H2O <=> Benzoate + Ammonia (R05590, EC 3.5.1.4). Catalysed by amidase: JVH1_06190, JVH1_19545.
o-Methoxyphenol => Catechol. o-Methoxyphenol + [Reduced NADPH---hemoprotein reductase] + Oxygen <=> Catechol + [Oxidized NADPH---hemoprotein reductase] + Formaldehyde + H2O (R12301, EC 1.14.14.-). Catalysed by aromatic O-demethylase, cytochrome P450 subunit: JVH1_25370; aromatic O-demethylase, reductase subunit: JVH1_25365.
Links 4-Nitrobenzoate and 4-Hydroxylaminobenzoate. 4-Nitrobenzoate + 2 NADPH + 2 H+ <=> 4-Hydroxylaminobenzoate + 2 NADP+ + H2O (R13557, EC 1.7.1.-). Catalysed by 4-nitrobenzoate reductase: JVH1_33965.

This pathway is Aminobenzoate degradation - Rhodococcus sp. JVH1.
KEGG pathway rhoj00627
Class: Metabolism > Xenobiotics biodegradation and metabolism
